filtered-Reactions.tbl (DriesClose/Validation-PaRMMoSaHN): putrescine degradation III
Organism: an organism or community that the file does not name
24 reactions and 3 genes.

1. 2,5-dioxopentanoate:NADP+ 5-oxidoreductase (rxn00196_c0), EC 1.2.1.3, 1.1.1.70
   H2O + NADP + 2,5-Dioxopentanoate ⇌ 2 H+ + 2-Oxoglutarate + NADPH  (cytosol)
   Genes: BPNJPA_01710 or BPNJPA_01715 or BPNJPA_14555

2. Acetaldehyde:NAD+ oxidoreductase (rxn00506_c0), EC 1.2.1.3, 1.1.1.70
   H2O + NAD + Acetaldehyde → 2 H+ + NADH + Acetate  (cytosol)
   Genes: BPNJPA_01710 or BPNJPA_01715 or BPNJPA_14555

3. 3-aminopropanal:NAD+ oxidoreductase (rxn00653_c0), EC 1.2.1.3, 1.1.1.70
   2 H+ + NADH + beta-Alanine ⇌ H2O + NAD + 3-Aminopropanal  (cytosol)
   Genes: BPNJPA_01710 or BPNJPA_01715 or BPNJPA_14555

4. D-Glyceraldehyde:NAD+ oxidoreductase (rxn01286_c0), EC 1.2.1.3, 1.1.1.70
   H2O + NAD + D-Glyceraldehyde → 2 H+ + NADH + Glycerate  (cytosol)
   Genes: BPNJPA_01710 or BPNJPA_01715 or BPNJPA_14555

5. 4-Aminobutyraldehyde:NAD+ oxidoreductase (rxn01459_c0), EC 1.2.1.3, 1.1.1.70
   H2O + NADP + 4-Aminobutanal → 2 H+ + NADPH + GABA  (cytosol)
   Genes: BPNJPA_01710 or BPNJPA_01715 or BPNJPA_14555

6. 4-aminobutanal:NAD+ 1-oxidoreductase (rxn01851_c0), EC 1.2.1.3, 1.1.1.70
   H2O + NAD + 4-Aminobutanal → 2 H+ + NADH + GABA  (cytosol)
   Genes: BPNJPA_01710 or BPNJPA_01715 or BPNJPA_14555

7. Indole-3-acetaldehyde:NAD+ oxidoreductase (rxn01937_c0), EC 1.2.1.3, 1.1.1.70
   H2O + NAD + Indoleacetaldehyde ⇌ 2 H+ + NADH + Indoleacetate  (cytosol)
   Genes: BPNJPA_01710 or BPNJPA_01715 or BPNJPA_14555

8. 2-Propyn-1-al:NAD+ oxidoreductase (rxn02106_c0), EC 1.2.1.3, 1.1.1.70
   H2O + NAD + 2-Propyn-1-al ⇌ 2 H+ + NADH + Propynoate  (cytosol)
   Genes: BPNJPA_01710 or BPNJPA_01715 or BPNJPA_14555

9. D-Glucuronolactone:NAD+ oxidoreductase (rxn02122_c0), EC 1.2.1.3, 1.1.1.70
   2 H2O + NAD + Glucurone → 3 H+ + NADH + D-Glucarate  (cytosol)
   Genes: BPNJPA_01710 or BPNJPA_01715 or BPNJPA_14555

10. 4-Trimethylammoniobutanal:NAD+ 1-oxidoreductase (rxn02350_c0), EC 1.2.1.3, 1.1.1.70
   H2O + NAD + 4-Trimethylammoniobutanal ⇌ 2 H+ + NADH + gamma-butyrobetaine  (cytosol)
   Genes: BPNJPA_01710 or BPNJPA_01715 or BPNJPA_14555

11. 3,4-Dihydroxyphenylacetaldehyde:NAD+ oxidoreductase (rxn02364_c0), EC 1.2.1.3, 1.1.1.70
   H2O + NAD + Protocatechuatealdehyde ⇌ 2 H+ + NADH + Homoprotocatechuate  (cytosol)
   Genes: BPNJPA_01710 or BPNJPA_01715 or BPNJPA_14555

12. (S)-Methylmalonate semialdehyde:NAD+ oxidoreductase (rxn02729_c0), EC 1.2.1.3, 1.1.1.70
   H2O + NAD + 3-Oxo-2-methylpropanoate ⇌ 2 H+ + NADH + Methylmalonate  (cytosol)
   Genes: BPNJPA_01710 or BPNJPA_01715 or BPNJPA_14555

13. Imidazole acetaldehyde:NAD+ oxidoreductase (rxn02853_c0), EC 1.2.1.3, 1.1.1.70
   H2O + NAD + Imidazole acetaldehyde ⇌ 2 H+ + NADH + 4-Imidazoleacetate  (cytosol)
   Genes: BPNJPA_01710 or BPNJPA_01715 or BPNJPA_14555

14. 3alpha,7alpha-Dihydroxy-5beta-cholestan-26-al:NAD+ oxidoreductase (rxn03106_c0), EC 1.2.1.3, 1.1.1.70
   H2O + NAD + 3alpha,7alpha-Dihydroxy-5beta-cholestan-26-al ⇌ 2 H+ + NADH + 3alpha,7alpha-Dihydroxy-5beta-cholestanate  (cytosol)
   Genes: BPNJPA_01710 or BPNJPA_01715 or BPNJPA_14555

15. 3,4-Dihydroxymandelaldehyde:NAD+ oxidoreductase (rxn03335_c0), EC 1.2.1.3, 1.1.1.70
   H2O + NAD + 3,4-Dihydroxymandelaldehyde ⇌ 2 H+ + NADH + Dihydroxymandelic acid  (cytosol)
   Genes: BPNJPA_01710 or BPNJPA_01715 or BPNJPA_14555

16. 3-Methoxy-4-hydroxyphenylglycolaldehyde:NAD+ oxidoreductase (rxn03343_c0), EC 1.2.1.3, 1.1.1.70
   H2O + NAD + 3-Methoxy-4-hydroxyphenylglycolaldehyde ⇌ 2 H+ + NADH + Vanillylmandelic acid  (cytosol)
   Genes: BPNJPA_01710 or BPNJPA_01715 or BPNJPA_14555

17. 5-Hydroxyindoleacetaldehyde:NAD+ oxidoreductase (rxn03354_c0), EC 1.2.1.3, 1.1.1.70
   H2O + NAD + 5-Hydroxyindoleacetaldehyde ⇌ 2 H+ + NADH + 5-Hydroxyindoleacetate  (cytosol)
   Genes: BPNJPA_01710 or BPNJPA_01715 or BPNJPA_14555

18. N4-Acetylaminobutanal:NAD+ oxidoreductase (rxn03423_c0), EC 1.2.1.3, 1.1.1.70
   H2O + NAD + N4-Acetylaminobutanal ⇌ 2 H+ + NADH + 4-Acetamidobutanoate  (cytosol)
   Genes: BPNJPA_01710 or BPNJPA_01715 or BPNJPA_14555

19. Chloroacetaldehyde:NAD+ oxidoreductase (rxn03598_c0), EC 1.2.1.3, 1.1.1.70
   H2O + NAD + 2-Chloroethanal ⇌ 2 H+ + NADH + Chloroacetic acid  (cytosol)
   Genes: BPNJPA_01710 or BPNJPA_01715 or BPNJPA_14555

20. Aldehyde:NAD+ oxidoreductase (rxn04234_c0), EC 1.2.1.3, 1.1.1.70
   H2O + NAD + Perillaldehyde ⇌ 2 H+ + NADH + Perillic acid  (cytosol)
   Genes: BPNJPA_01710 or BPNJPA_01715 or BPNJPA_14555

21. 1-octanal dehydrogenase (NAD+) (rxn09975_c0), EC 1.2.1.3, 1.1.1.70
   H2O + NAD + octanal ⇌ 2 H+ + NADH + octanoate  (cytosol)
   Genes: BPNJPA_01710 or BPNJPA_01715 or BPNJPA_14555

22. aldehyde dehydrogenase, putative / antiquitin, putative (rxn31363_c0), EC 1.2.1.3, 1.1.1.70
   H2O + NADP + Acetaldehyde → 2 H+ + NADPH + Acetate  (cytosol)
   Genes: BPNJPA_01710 or BPNJPA_01715 or BPNJPA_14555

23. 3-Butyn-1-al:NAD+ oxidoreductase (rxn33160_c0), EC 1.2.1.3, 1.1.1.70
   H2O + NAD + 3-Butyn-1-al ⇌ 2 H+ + NADH + 3-Butynoate  (cytosol)
   Genes: BPNJPA_01710 or BPNJPA_01715 or BPNJPA_14555

24. ALDEHYDE DEHYDROGENASE (rxn38862_c0), EC 1.2.1.3, 1.1.1.70
   H2O + NAD + 2-Oxopropanal → Pyruvate + 2 H+ + NADH  (cytosol)
   Genes: BPNJPA_01710 or BPNJPA_01715 or BPNJPA_14555